SRR9206512.asm1 (Gibbons-Lab/2021_microbiome_course_data): Lysine biosynthesis
Organism: an organism or community that the file does not name
5 reactions and 4 genes.
The model file names no subsystems; reactions are grouped by the subsystem or pathway that their identifiers have in BiGG, VMH, KEGG or MetaCyc, so a group may be only a fragment of its pathway.

1. Dihydrodipicolinate reductase (NADH) reversible, EC 1.3.1.26
   2,3-Dihydrodipicolinate + H+ + NADH → NAD+ + 2,3,4,5-Tetrahydrodipicolinate  (cytosol)
   Genes: k141_13_8

2. L-2,3,4,5-tetrahydrodipicolinate N2-acetyltransferase, EC 2.3.1.-, 2.3.1.89
   Acetyl-CoA + H2O + 2,3,4,5-Tetrahydrodipicolinate ⇌ CoA + N-Acetyl-L-2-amino-6-oxopimelate  (cytosol)
   Genes: k141_43_46

3. E N-acetyl-L,L-diaminopimelate aminotransferase, EC 2.6.1.-
   L-Glutamate + N-Acetyl-L-2-amino-6-oxopimelate ⇌ 2-Oxoglutarate + N6-Acetyl-LL-2,6-diaminoheptanedioate  (cytosol)
   Genes: k141_130_47

4. AACT
   Acetyl-CoA + 2-Oxoglutarate + H2O + 2 H+ ⇌ CoA + 2 Hydroxybutane 1 2 4 tricarboxylate C7H7O7  (cytosol)
   Genes: k141_124_29

5. HICITD
   Homoisocitrate C7H7O7 + NAD+ ⇌ 2 Oxoadipate + CO2 + 3 H+ + NADH  (cytosol)
   Genes: k141_124_29

Genes: k141_124_29, k141_130_47, k141_13_8, k141_43_46